# Nucleotide metabolism - Spirosoma linguale
KEGG pathway sli01232
Organism: Spirosoma linguale (Prokaryotes > Bacteria > Bacteroidota > Spirosoma)
Derived from the reference map by orthology, which does not show that the pathway is active here.
Class: Pathway map

## Deoxyribonucleotide biosynthesis, ADP/GDP/CDP/UDP => dATP/dGTP/dCTP/dUTP (module M00053, complete in this genome)
1. ADP => dADP. dADP + Thioredoxin disulfide + H2O <=> Thioredoxin + ADP (R02017, EC 1.17.4.1). Catalysed by ribonucleoside-diphosphate reductase alpha chain: Slin_6359; ribonucleoside-diphosphate reductase beta chain: Slin_5045.
2. dADP <=> dATP. ATP + dADP <=> ADP + dATP (R01137, EC 2.7.4.6). Catalysed by nucleoside-diphosphate kinase: Slin_6029.
3. New starting compound: GDP => dGDP. dGDP + Thioredoxin disulfide + H2O <=> GDP + Thioredoxin (R02019, EC 1.17.4.1). Catalysed by ribonucleoside-diphosphate reductase alpha chain: Slin_6359; ribonucleoside-diphosphate reductase beta chain: Slin_5045.
4. dGDP <=> dGTP. ATP + dGDP <=> ADP + dGTP (R01857, EC 2.7.4.6). Catalysed by nucleoside-diphosphate kinase: Slin_6029.
5. New starting compound: CDP => dCDP. dCDP + Thioredoxin disulfide + H2O <=> Thioredoxin + CDP (R02024, EC 1.17.4.1). Catalysed by ribonucleoside-diphosphate reductase alpha chain: Slin_6359; ribonucleoside-diphosphate reductase beta chain: Slin_5045.
6. dCDP <=> dCTP. ATP + dCDP <=> ADP + dCTP (R02326, EC 2.7.4.6). Catalysed by nucleoside-diphosphate kinase: Slin_6029.
7. New starting compound: UDP <=> dUDP. dUDP + Thioredoxin disulfide + H2O <=> Thioredoxin + UDP (R02018, EC 1.17.4.1). Catalysed by ribonucleoside-diphosphate reductase alpha chain: Slin_6359; ribonucleoside-diphosphate reductase beta chain: Slin_5045.
8. dUDP <=> dUTP. ATP + dUDP <=> ADP + dUTP (R02331, EC 2.7.4.6). Catalysed by nucleoside-diphosphate kinase: Slin_6029.

## Guanine ribonucleotide biosynthesis, IMP => GDP,GTP (module M00050, complete in this genome)
1. IMP => Xanthosine 5'-phosphate. IMP + NAD+ + H2O <=> Xanthosine 5'-phosphate + NADH + H+ (R01130, EC 1.1.1.205). Catalysed by IMP dehydrogenase: Slin_1193.
2. Xanthosine 5'-phosphate => GMP. ATP + Xanthosine 5'-phosphate + Ammonia <=> AMP + Diphosphate + GMP (R01230, EC 6.3.5.2). Catalysed by GMP synthase (glutamine-hydrolysing): Slin_2862. Alternatively: ATP + Xanthosine 5'-phosphate + L-Glutamine + H2O <=> AMP + Diphosphate + GMP + L-Glutamate (R01231, EC 6.3.5.2). Catalysed by GMP synthase (glutamine-hydrolysing): Slin_2862.
3. GMP <=> GDP. ATP + GMP <=> ADP + GDP (R00332, EC 2.7.4.8). Catalysed by guanylate kinase: Slin_5548.
4. GDP <=> GTP. ATP + GDP <=> ADP + GTP (R00330, EC 2.7.4.6). Catalysed by nucleoside-diphosphate kinase: Slin_6029.

## Pyrimidine ribonucleotide biosynthesis, UMP => UDP/UTP,CDP/CTP (module M00052, complete in this genome)
1. UMP <=> UDP. ATP + UMP <=> ADP + UDP (R00158, EC 2.7.4.22). Catalysed by uridylate kinase: Slin_2388.
2. UDP <=> UTP. ATP + UDP <=> ADP + UTP (R00156, EC 2.7.4.6). Catalysed by nucleoside-diphosphate kinase: Slin_6029.
3. UTP => CTP. ATP + UTP + Ammonia <=> ADP + Orthophosphate + CTP (R00571, EC 6.3.4.2). Catalysed by CTP synthase: Slin_2015. Alternatively: ATP + UTP + L-Glutamine + H2O <=> ADP + Orthophosphate + CTP + L-Glutamate (R00573, EC 6.3.4.2). Catalysed by CTP synthase: Slin_2015.
4. CTP <=> CDP. ATP + CDP <=> ADP + CTP (R00570, EC 2.7.4.6). Catalysed by nucleoside-diphosphate kinase: Slin_6029.

## Adenine ribonucleotide degradation, AMP => Urate (module M00958, complete in this genome)
1. AMP => IMP. Reaction R00181. No gene is listed for this step.
2. IMP => Inosine. IMP + H2O <=> Inosine + Orthophosphate (R01126, EC 3.1.3.5). Catalysed by 5'-nucleotidase: Slin_4342, Slin_5585; 5'/3'-nucleotidase: Slin_1665.
3. From the substrate of step 1: AMP => Adenosine. AMP + H2O <=> Adenosine + Orthophosphate (R00183, EC 3.1.3.5). Catalysed by 5'-nucleotidase: Slin_4342, Slin_5585; 5'/3'-nucleotidase: Slin_1665.
4. Adenosine => Inosine. Adenosine + H2O <=> Inosine + Ammonia (R01560, EC 3.5.4.4). Catalysed by purine-nucleoside/S-methyl-5'-thioadenosine phosphorylase / adenosine deaminase: Slin_3530.
5. Inosine <=> Hypoxanthine. Inosine + Orthophosphate <=> Hypoxanthine + alpha-D-Ribose 1-phosphate (R01863, EC 2.4.2.1). Catalysed by purine-nucleoside phosphorylase: Slin_3943; purine-nucleoside/S-methyl-5'-thioadenosine phosphorylase / adenosine deaminase: Slin_3530.
6. Hypoxanthine => Xanthine. Hypoxanthine + NAD+ + H2O <=> Xanthine + NADH + H+ (R01768, EC 1.17.1.4). Catalysed by xanthine dehydrogenase YagR molybdenum-binding subunit: Slin_0113, Slin_2184, Slin_2191, Slin_2369, Slin_4033; xanthine dehydrogenase YagS FAD-binding subunit: Slin_0112, Slin_2183, Slin_2190, Slin_2370; xanthine dehydrogenase YagT iron-sulfur-binding subunit: Slin_0111, Slin_2182, Slin_2189, Slin_2371.
7. Xanthine => Urate. Xanthine + NAD+ + H2O <=> Urate + NADH + H+ (R02103, EC 1.17.1.4). Catalysed by xanthine dehydrogenase YagR molybdenum-binding subunit: Slin_0113, Slin_2184, Slin_2191, Slin_2369, Slin_4033; xanthine dehydrogenase YagS FAD-binding subunit: Slin_0112, Slin_2183, Slin_2190, Slin_2370; xanthine dehydrogenase YagT iron-sulfur-binding subunit: Slin_0111, Slin_2182, Slin_2189, Slin_2371.

## Adenine ribonucleotide biosynthesis, IMP => ADP,ATP (module M00049, complete in this genome)
1. IMP => N6-(1,2-Dicarboxyethyl)-AMP. GTP + IMP + L-Aspartate <=> GDP + Orthophosphate + N6-(1,2-Dicarboxyethyl)-AMP (R01135, EC 6.3.4.4). Catalysed by adenylosuccinate synthase: Slin_1608.
2. N6-(1,2-Dicarboxyethyl)-AMP => AMP. N6-(1,2-Dicarboxyethyl)-AMP <=> Fumarate + AMP (R01083, EC 4.3.2.2). Catalysed by adenylosuccinate lyase: Slin_5955.
3. AMP <=> ADP. ATP + AMP <=> 2 ADP (R00127, EC 2.7.4.3). Catalysed by adenylate kinase: Slin_5094.
4. ADP <=> ATP. ATP + NDP <=> ADP + Nucleoside triphosphate (R00331, EC 2.7.4.6). Catalysed by nucleoside-diphosphate kinase: Slin_6029.

## Guanine ribonucleotide degradation, GMP => Urate (module M00959, complete in this genome)
1. GMP => Guanosine. GMP + H2O <=> Guanosine + Orthophosphate (R01227, EC 3.1.3.5). Catalysed by 5'-nucleotidase: Slin_4342, Slin_5585; 5'/3'-nucleotidase: Slin_1665.
2. Guanosine <=> Guanine. Guanosine + Orthophosphate <=> Guanine + alpha-D-Ribose 1-phosphate (R02147, EC 2.4.2.1). Catalysed by purine-nucleoside phosphorylase: Slin_3943; purine-nucleoside/S-methyl-5'-thioadenosine phosphorylase / adenosine deaminase: Slin_3530.
3. Guanine => Xanthine. Guanine + H2O <=> Xanthine + Ammonia (R01676, EC 3.5.4.3). Catalysed by guanine deaminase: Slin_2805.
4. Xanthine => Urate. Reaction R02103 (Slin_0113, Slin_2184, Slin_2191, Slin_2369, Slin_4033, Slin_0112, Slin_2183, Slin_2190, Slin_2370, Slin_0111, Slin_2182, Slin_2189, Slin_2371), as in step 7 of module M00958.

## Pyrimidine deoxyribonucleotide biosynthesis, UDP => dTTP (module M00938, partly present)
1. UDP <=> dUDP. Reaction R02018 (Slin_6359, Slin_5045), as in step 7 of module M00053.
2. dUDP <=> dUTP. Reaction R02331 (Slin_6029), as in step 8 of module M00053.
3. dUTP => dUMP. Reaction R02100. No gene is listed for this step.
4. dUMP => dTMP. dUMP + 5,10-Methylenetetrahydrofolate <=> Dihydrofolate + dTMP (R02101, EC 2.1.1.45). Catalysed by thymidylate synthase: Slin_2832.
5. dTMP => dTDP. Reaction R02094. No gene is listed for this step.
6. dTDP <=> dTTP. ATP + dTDP <=> ADP + dTTP (R02093, EC 2.7.4.6). Catalysed by nucleoside-diphosphate kinase: Slin_6029.

## Further reactions
AMP => Adenine. AMP + H2O <=> Adenine + D-Ribose 5-phosphate (R00182, EC 3.2.2.4). Catalysed by AMP nucleosidase: Slin_0368.
Adenine => Hypoxanthine. Adenine + H2O <=> Hypoxanthine + Ammonia (R01244, EC 3.5.4.2). Catalysed by adenine deaminase: Slin_0418.
Hypoxanthine => IMP. IMP + Diphosphate <=> Hypoxanthine + 5-Phospho-alpha-D-ribose 1-diphosphate (R01132, EC 2.4.2.8). Catalysed by hypoxanthine phosphoribosyltransferase: Slin_5350.
dGMP => Deoxyguanosine. dGMP + H2O <=> Deoxyguanosine + Orthophosphate (R01968, EC 3.1.3.5). Catalysed by 5'-nucleotidase: Slin_4342, Slin_5585; 5'/3'-nucleotidase: Slin_1665.
Deoxyguanosine <=> Guanine. Deoxyguanosine + Orthophosphate <=> Guanine + 2-Deoxy-D-ribose 1-phosphate (R01969, EC 2.4.2.1). Catalysed by purine-nucleoside phosphorylase: Slin_3943.
Guanine => GMP. GMP + Diphosphate <=> Guanine + 5-Phospho-alpha-D-ribose 1-diphosphate (R01229, EC 2.4.2.8). Catalysed by hypoxanthine phosphoribosyltransferase: Slin_5350.
dGMP <=> dGDP. ATP + dGMP <=> ADP + dGDP (R02090, EC 2.7.4.8). Catalysed by guanylate kinase: Slin_5548.
Cytosine => Uracil. Cytosine + H2O <=> Uracil + Ammonia (R00974, EC 3.5.4.1). Catalysed by cytosine/creatinine deaminase: Slin_5742.
Uracil => UMP. UMP + Diphosphate <=> Uracil + 5-Phospho-alpha-D-ribose 1-diphosphate (R00966, EC 2.4.2.9). Catalysed by uracil phosphoribosyltransferase: Slin_5853; pyrimidine operon attenuation protein / uracil phosphoribosyltransferase: Slin_3159, Slin_6182.
UMP => Uridine. UMP + H2O <=> Uridine + Orthophosphate (R00963, EC 3.1.3.5). Catalysed by 5'-nucleotidase: Slin_4342, Slin_5585; 5'/3'-nucleotidase: Slin_1665.
Uridine => UMP. ATP + Uridine <=> ADP + UMP (R00964, EC 2.7.1.48). Catalysed by uridine kinase: Slin_5127.
Uridine => UMP. GTP + Uridine <=> GDP + UMP (R00968, EC 2.7.1.48). Catalysed by uridine kinase: Slin_5127.
CMP => Cytidine. CMP + H2O <=> Cytidine + Orthophosphate (R00511, EC 3.1.3.5). Catalysed by 5'-nucleotidase: Slin_4342, Slin_5585; 5'/3'-nucleotidase: Slin_1665.
Cytidine => CMP. ATP + Cytidine <=> ADP + CMP (R00513, EC 2.7.1.48). Catalysed by uridine kinase: Slin_5127.
CMP <=> CDP. ATP + CMP <=> ADP + CDP (R00512, EC 2.7.4.25). Catalysed by CMP/dCMP kinase: Slin_3589.
Cytidine => CMP. GTP + Cytidine <=> GDP + CMP (R00517, EC 2.7.1.48). Catalysed by uridine kinase: Slin_5127.
dCMP => dUMP. dCMP + H2O <=> dUMP + Ammonia (R01663, EC 3.5.4.12). Catalysed by dCMP deaminase: Slin_1927.
dUMP => Deoxyuridine. dUMP + H2O <=> Deoxyuridine + Orthophosphate (R02102, EC 3.1.3.5). Catalysed by 5'-nucleotidase: Slin_4342, Slin_5585; 5'/3'-nucleotidase: Slin_1665.
Deoxyuridine => dUMP. ATP + Deoxyuridine <=> ADP + dUMP (R02099, EC 2.7.1.21). Catalysed by thymidine kinase: Slin_5162.
dCMP => Deoxycytidine. dCMP + H2O <=> Deoxycytidine + Orthophosphate (R01664, EC 3.1.3.5). Catalysed by 5'-nucleotidase: Slin_4342, Slin_5585; 5'/3'-nucleotidase: Slin_1665.
Deoxycytidine => dCMP. ATP + Deoxycytidine <=> ADP + dCMP (R01666, EC 2.7.1.74). Catalysed by deoxyadenosine/deoxycytidine kinase: Slin_1672.
dCMP <=> dCDP. ATP + dCMP <=> ADP + dCDP (R01665, EC 2.7.4.25). Catalysed by CMP/dCMP kinase: Slin_3589.
dTMP => Thymidine. dTMP + H2O <=> Thymidine + Orthophosphate (R01569, EC 3.1.3.5). Catalysed by 5'-nucleotidase: Slin_4342, Slin_5585; 5'/3'-nucleotidase: Slin_1665.
Thymidine => dTMP. ATP + Thymidine <=> ADP + dTMP (R01567, EC 2.7.1.21). Catalysed by thymidine kinase: Slin_5162.
dTTP => dTMP. dTTP + H2O <=> dTMP + Diphosphate (R11323, EC 3.6.1.-). Catalysed by nucleoside triphosphate pyrophosphatase: Slin_0362.
Adenosine <=> Adenine. Adenosine + Orthophosphate <=> Adenine + alpha-D-Ribose 1-phosphate (R01561, EC 2.4.2.1). Catalysed by purine-nucleoside phosphorylase: Slin_3943; purine-nucleoside/S-methyl-5'-thioadenosine phosphorylase / adenosine deaminase: Slin_3530.
Xanthine => Xanthosine 5'-phosphate. Xanthosine 5'-phosphate + Diphosphate <=> Xanthine + 5-Phospho-alpha-D-ribose 1-diphosphate (R02142, EC 2.4.2.8). Catalysed by hypoxanthine phosphoribosyltransferase: Slin_5350.
Xanthosine 5'-phosphate => Xanthosine. Xanthosine 5'-phosphate + H2O <=> Xanthosine + Orthophosphate (R02719, EC 3.1.3.5). Catalysed by 5'-nucleotidase: Slin_4342, Slin_5585; 5'/3'-nucleotidase: Slin_1665.
Xanthosine <=> Xanthine. Xanthosine + Orthophosphate <=> Xanthine + alpha-D-Ribose 1-phosphate (R02297, EC 2.4.2.1). Catalysed by purine-nucleoside phosphorylase: Slin_3943.
UTP => UMP. UTP + H2O <=> UMP + Diphosphate (R00662, EC 3.6.1.-). Catalysed by nucleoside triphosphate pyrophosphatase: Slin_0362.
CTP => CMP. CTP + H2O <=> CMP + Diphosphate (R00515, EC 3.6.1.-). Catalysed by nucleoside triphosphate pyrophosphatase: Slin_0362.
XTP => Xanthosine 5'-phosphate. XTP + H2O <=> Xanthosine 5'-phosphate + Diphosphate (R02720, EC 3.6.1.66). Catalysed by XTP/dITP diphosphohydrolase: Slin_6026.
dIDP <=> dITP. ATP + dIDP <=> ADP + dITP (R03530, EC 2.7.4.6). Catalysed by nucleoside-diphosphate kinase: Slin_6029.
dITP => 2'-Deoxyinosine 5'-phosphate. dITP + H2O <=> 2'-Deoxyinosine 5'-phosphate + Diphosphate (R03531, EC 3.6.1.66). Catalysed by XTP/dITP diphosphohydrolase: Slin_6026.
2'-Deoxyinosine 5'-phosphate => Deoxyinosine. 2'-Deoxyinosine 5'-phosphate + H2O <=> Deoxyinosine + Orthophosphate (R12958, EC 3.1.3.5). Catalysed by 5'-nucleotidase: Slin_4342, Slin_5585; 5'/3'-nucleotidase: Slin_1665.
Deoxyinosine <=> Hypoxanthine. Deoxyinosine + Orthophosphate <=> Hypoxanthine + 2-Deoxy-D-ribose 1-phosphate (R02748, EC 2.4.2.1). Catalysed by purine-nucleoside phosphorylase: Slin_3943.
IDP <=> ITP. ATP + IDP <=> ADP + ITP (R00722, EC 2.7.4.6). Catalysed by nucleoside-diphosphate kinase: Slin_6029.
dAMP <=> dADP. ATP + dAMP <=> ADP + dADP (R01547, EC 2.7.4.3). Catalysed by adenylate kinase: Slin_5094.
dAMP => Deoxyadenosine. dAMP + H2O <=> Deoxyadenosine + Orthophosphate (R02088, EC 3.1.3.5). Catalysed by 5'-nucleotidase: Slin_4342, Slin_5585; 5'/3'-nucleotidase: Slin_1665.
Deoxyadenosine => dAMP. ATP + Deoxyadenosine <=> ADP + dAMP (R02089, EC 2.7.1.76). Catalysed by deoxyadenosine/deoxycytidine kinase: Slin_1672.
Deoxyadenosine <=> Adenine. Deoxyadenosine + Orthophosphate <=> Adenine + 2-Deoxy-D-ribose 1-phosphate (R02557, EC 2.4.2.1). Catalysed by purine-nucleoside phosphorylase: Slin_3943.

## Modules complete in this genome
Adenine ribonucleotide biosynthesis, IMP => ADP,ATP (M00049)
Guanine ribonucleotide biosynthesis, IMP => GDP,GTP (M00050)
Pyrimidine ribonucleotide biosynthesis, UMP => UDP/UTP,CDP/CTP (M00052)
Deoxyribonucleotide biosynthesis, ADP/GDP/CDP/UDP => dATP/dGTP/dCTP/dUTP (M00053)
Guanine ribonucleotide degradation, GMP => Urate (M00959)
Adenine ribonucleotide degradation, AMP => Urate (M00958)
